akk_GCF_026072915.1 (Zhangjyfree/fast-mic-manuscript): fucose degradation
Organism: an organism or community that the file does not name
3 reactions and 4 genes.

- L-Fucose <=> L-Fuculose in the cytosol. L-fucose aldose-ketose-isomerase (EC 5.3.1.3), encoded by NZ_AP025943_1_1992.
- ATP + L-Fuculose => H+ + ADP + L-Fuculose1-phosphate in the cytosol. ATP:L-fuculose 1-phosphotransferase (EC 2.7.1.51), encoded by NZ_AP025943_1_1990.
- L-Fuculose1-phosphate <=> Glycerone-phosphate + L-Lactaldehyde in the cytosol. L-Fuculose-1-phosphate lactaldehyde-lyase (EC 4.1.2.17), encoded by NZ_AP025943_1_1709 or NZ_AP025943_1_1993.

Genes: NZ_AP025943_1_1709, NZ_AP025943_1_1993, NZ_AP025943_1_1992, NZ_AP025943_1_1990